# Phenylalanine metabolism - Rhizobium leguminosarum bv. trifolii WSM2304
KEGG pathway rlt00360
Organism: Rhizobium leguminosarum bv. trifolii WSM2304 (Prokaryotes > Bacteria > Alphaproteobacteria > Rhizobium)
Derived from the reference map by orthology, which does not show that the pathway is active here.
Only part of this genome's gene assignments is listed here.
Class: Metabolism > Amino acid metabolism

[Reactions]
  trans-Cinnamate => cis-3-(3-Carboxyethenyl)-3,5-cyclohexadiene-1,2-diol. trans-Cinnamate + Oxygen + NADH + H+ <=> cis-3-(3-Carboxyethenyl)-3,5-cyclohexadiene-1,2-diol + NAD+ (R06783, EC 1.14.12.19). Catalysed by 3-phenylpropionate/trans-cinnamate dioxygenase ferredoxin reductase component: Rleg2_0985, Rleg2_2299, Rleg2_6030.
  5-Carboxy-2-pentenoyl-CoA => (3S)-3-Hydroxyadipyl-CoA. 5-Carboxy-2-pentenoyl-CoA + H2O <=> (3S)-3-Hydroxyadipyl-CoA (R06942, EC 4.2.1.17). Catalysed by enoyl-CoA hydratase: Rleg2_4369.
  (3S)-3-Hydroxyadipyl-CoA => 3-Oxoadipyl-CoA. (3S)-3-Hydroxyadipyl-CoA + NAD+ <=> 3-Oxoadipyl-CoA + NADH + H+ (R06941, EC 1.1.1.157). Catalysed by 3-hydroxybutyryl-CoA dehydrogenase: Rleg2_3563.
  Phenylpropanoate => cis-3-(Carboxy-ethyl)-3,5-cyclo-hexadiene-1,2-diol. Phenylpropanoate + Oxygen + NADH + H+ <=> cis-3-(Carboxy-ethyl)-3,5-cyclo-hexadiene-1,2-diol + NAD+ (R06782, EC 1.14.12.19). Catalysed by 3-phenylpropionate/trans-cinnamate dioxygenase ferredoxin reductase component: Rleg2_0985, Rleg2_2299, Rleg2_6030.
  Phenylpyruvate <=> L-Phenylalanine. L-Phenylalanine + 2-Oxoglutarate <=> Phenylpyruvate + L-Glutamate (R00694, EC 2.6.1.1, 2.6.1.57, 2.6.1.9). Catalysed by aspartate aminotransferase: Rleg2_2736, Rleg2_4551; histidinol-phosphate aminotransferase: Rleg2_0967, Rleg2_3580, Rleg2_3830; aromatic-amino-acid transaminase: Rleg2_5386.
  D-Phenylalanine => Phenylpyruvate. D-Phenylalanine + H2O + Quinone <=> Phenylpyruvate + Ammonia + Hydroquinone (R01374, EC 1.4.5.1). Catalysed by D-amino-acid dehydrogenase: Rleg2_0122, Rleg2_4831.
  Phenylpyruvate => 2-Hydroxyphenylacetate. Phenylpyruvate + Oxygen <=> 2-Hydroxyphenylacetate + CO2 (R01372, EC 1.13.11.27). Catalysed by 4-hydroxyphenylpyruvate dioxygenase: Rleg2_1406.
  D-Phenylalanine <=> Phenylpyruvate. D-Phenylalanine + 2-Oxoglutarate <=> Phenylpyruvate + D-Glutamate (R01582, EC 2.6.1.21). Catalysed by D-alanine transaminase: Rleg2_1631.
  2-Phenylacetamide => Phenylacetic acid. 2-Phenylacetamide + H2O <=> Phenylacetic acid + Ammonia (R02540, EC 3.5.1.4). Catalysed by amidase: Rleg2_5699, Rleg2_6284, Rleg2_6344, Rleg2_6359, Rleg2_6378.
  L-Phenylalanine => N-Acetyl-L-phenylalanine. Acetyl-CoA + L-Phenylalanine <=> CoA + N-Acetyl-L-phenylalanine (R00693, EC 2.3.1.53). Catalysed by L-phenylalanine/L-methionine N-acetyltransferase: Rleg2_2578.
  L-Phenylalanine => 2-Phenylacetamide. L-Phenylalanine + Oxygen <=> 2-Phenylacetamide + CO2 (R00698, EC 1.11.1.21). Catalysed by catalase-peroxidase: Rleg2_4680.
  Phenethylamine <=> Phenylacetaldehyde. Phenethylamine + Oxygen + H2O <=> Phenylacetaldehyde + Ammonia + Hydrogen peroxide (R02613, EC 1.4.3.4). Catalysed by monoamine oxidase: Rleg2_5659.
  L-Phenylalanine => L-Tyrosine. Tetrahydrobiopterin + L-Phenylalanine + Oxygen <=> Dihydrobiopterin + L-Tyrosine + H2O (R01795, EC 1.14.16.1). Catalysed by phenylalanine-4-hydroxylase: Rleg2_1403.
  Phenylethyl alcohol <=> Phenylacetaldehyde. Phenylethyl alcohol + NAD+ <=> Phenylacetaldehyde + NADH + H+ (R02611, EC 1.1.1.90). Catalysed by aryl-alcohol dehydrogenase: Rleg2_4902.
